Pathway: Metabolic pathways - Novosphingobium aeonii I1
KEGG pathway naeo01100
Organism: Novosphingobium aeonii I1 (Prokaryotes > Bacteria > Alphaproteobacteria > Sphingomonadales)
Derived from the reference map by orthology, which does not show that the pathway is active here.
Only part of this genome's gene assignments is listed here.
Class: Pathway map

[Proline degradation, proline => glutamate (module M00970, complete in this genome)]
(1) L-Proline <=> (S)-1-Pyrroline-5-carboxylate. L-Proline + Quinone <=> (S)-1-Pyrroline-5-carboxylate + Hydroquinone (R01253, EC 1.5.5.2). Catalysed by RHH-type transcriptional regulator, proline utilization regulon repressor / proline dehydrogenase / delta 1-pyrroline-5-carboxylate dehydrogenase: putA (ACLIMP_06880).
(2) (S)-1-Pyrroline-5-carboxylate <=> L-Glutamate 5-semialdehyde. L-Glutamate 5-semialdehyde <=> (S)-1-Pyrroline-5-carboxylate + H2O (R03314). Non-enzymatic.
(3) L-Glutamate 5-semialdehyde <=> L-Glutamate. L-Glutamate 5-semialdehyde + NADP+ + H2O <=> L-Glutamate + NADPH + H+ (R13148, EC 1.2.1.88). Catalysed by RHH-type transcriptional regulator, proline utilization regulon repressor / proline dehydrogenase / delta 1-pyrroline-5-carboxylate dehydrogenase: putA.

[UDP-GlcNAc biosynthesis, prokaryotes, Fru-6P => UDP-GlcNAc (module M00909, complete in this genome)]
(1) D-Fructose 6-phosphate <=> D-Glucosamine 6-phosphate. Reaction R00768.
(2) D-Glucosamine 6-phosphate <=> alpha-D-Glucosamine 1-phosphate. Reaction R02060.
(3) alpha-D-Glucosamine 1-phosphate <=> N-Acetyl-alpha-D-glucosamine 1-phosphate. Acetyl-CoA + alpha-D-Glucosamine 1-phosphate <=> CoA + N-Acetyl-alpha-D-glucosamine 1-phosphate (R05332, EC 2.3.1.157). Catalysed by bifunctional UDP-N-acetylglucosamine pyrophosphorylase / glucosamine-1-phosphate N-acetyltransferase: glmU (ACLIMP_08930).
(4) N-Acetyl-alpha-D-glucosamine 1-phosphate <=> UDP-N-acetyl-alpha-D-glucosamine. UTP + N-Acetyl-alpha-D-glucosamine 1-phosphate <=> Diphosphate + UDP-N-acetyl-alpha-D-glucosamine (R00416, EC 2.7.7.23). Catalysed by bifunctional UDP-N-acetylglucosamine pyrophosphorylase / glucosamine-1-phosphate N-acetyltransferase: glmU.

[Glycine cleavage system (module M00621, partly present)]
(1) Glycine + Lipoylprotein <=> [Protein]-S8-aminomethyldihydrolipoyllysine + CO2. Reaction R03425.
(2) [Protein]-S8-aminomethyldihydrolipoyllysine + Tetrahydrofolate <=> Dihydrolipoylprotein + 5,10-Methylenetetrahydrofolate + Ammonia (R04125, EC 2.1.2.10). Catalysed by glycine cleavage system T protein (aminomethyltransferase): gcvT (ACLIMP_10085).
(3) Dihydrolipoylprotein <=> Lipoylprotein. Dihydrolipoylprotein + NAD+ <=> Lipoylprotein + NADH + H+ (R03815, EC 1.8.1.4). Catalysed by dihydrolipoyl dehydrogenase: lpdA (ACLIMP_11135), lpdA (ACLIMP_14590).
(4) From the substrate of step 2: Glycine + Tetrahydrofolate <=> Ammonia + 5,10-Methylenetetrahydrofolate. Glycine + Tetrahydrofolate + NAD+ <=> 5,10-Methylenetetrahydrofolate + Ammonia + CO2 + NADH + H+ (R01221, EC 1.4.1.27). Catalysed by dihydrolipoyl dehydrogenase: lpdA; glycine cleavage system T protein (aminomethyltransferase): gcvT.

[Further reactions]
* Acetyl-[acyl-carrier protein] + Malonyl-[acyl-carrier protein] <=> Acetoacetyl-[acp]. Acetyl-[acyl-carrier protein] + Malonyl-[acyl-carrier protein] <=> Acetoacetyl-[acp] + CO2 + Acyl-carrier protein (R04355, EC 2.3.1.179). Catalysed by 3-oxoacyl-[acyl-carrier-protein] synthase II: fabF (ACLIMP_08540).
* Butyryl-[acp] + Malonyl-[acyl-carrier protein] <=> 3-Oxohexanoyl-[acp]. Butyryl-[acp] + Malonyl-[acyl-carrier protein] <=> 3-Oxohexanoyl-[acp] + CO2 + Acyl-carrier protein (R04952, EC 2.3.1.179). Catalysed by 3-oxoacyl-[acyl-carrier-protein] synthase II: fabF.
* Hexanoyl-[acp] + Malonyl-[acyl-carrier protein] <=> 3-Oxooctanoyl-[acp]. Hexanoyl-[acp] + Malonyl-[acyl-carrier protein] <=> 3-Oxooctanoyl-[acp] + CO2 + Acyl-carrier protein (R04957, EC 2.3.1.179). Catalysed by 3-oxoacyl-[acyl-carrier-protein] synthase II: fabF.
* Octanoyl-[acp] + Malonyl-[acyl-carrier protein] <=> 3-Oxodecanoyl-[acp]. Octanoyl-[acp] + Malonyl-[acyl-carrier protein] <=> 3-Oxodecanoyl-[acp] + CO2 + Acyl-carrier protein (R04960, EC 2.3.1.179). Catalysed by 3-oxoacyl-[acyl-carrier-protein] synthase II: fabF.
* Decanoyl-[acp] + Malonyl-[acyl-carrier protein] <=> 3-Oxododecanoyl-[acp]. Decanoyl-[acp] + Malonyl-[acyl-carrier protein] <=> 3-Oxododecanoyl-[acp] + CO2 + Acyl-carrier protein (R04963, EC 2.3.1.179). Catalysed by 3-oxoacyl-[acyl-carrier-protein] synthase II: fabF.
* Dodecanoyl-[acyl-carrier protein] + Malonyl-[acyl-carrier protein] <=> 3-Oxotetradecanoyl-[acp]. Dodecanoyl-[acyl-carrier protein] + Malonyl-[acyl-carrier protein] <=> 3-Oxotetradecanoyl-[acp] + CO2 + Acyl-carrier protein (R04726, EC 2.3.1.179). Catalysed by 3-oxoacyl-[acyl-carrier-protein] synthase II: fabF.
* Tetradecanoyl-[acp] + Malonyl-[acyl-carrier protein] <=> 3-Oxohexadecanoyl-[acp]. Tetradecanoyl-[acp] + Malonyl-[acyl-carrier protein] <=> 3-Oxohexadecanoyl-[acp] + CO2 + Acyl-carrier protein (R04968, EC 2.3.1.179). Catalysed by 3-oxoacyl-[acyl-carrier-protein] synthase II: fabF.
* (R)-Methylmalonyl-CoA <=> Succinyl-CoA (R00833, EC 5.4.99.2). Catalysed by methylmalonyl-CoA mutase: scpA (ACLIMP_12510), scpA (ACLIMP_17585).
* Fumarate <=> (S)-Malate. (S)-Malate <=> Fumarate + H2O (R01082, EC 4.2.1.2). Catalysed by fumarate hydratase, class II: fumC (ACLIMP_20125).
* Succinate <=> Succinyl-CoA. ATP + Succinate + CoA <=> ADP + Orthophosphate + Succinyl-CoA (R00405, EC 6.2.1.5). Catalysed by succinyl-CoA synthetase alpha subunit: sucD (ACLIMP_14575); succinyl-CoA synthetase beta subunit: sucC (ACLIMP_02845).
* L-Methionine <=> S-Adenosyl-L-methionine. Orthophosphate + Diphosphate + S-Adenosyl-L-methionine <=> ATP + L-Methionine + H2O (R00177, EC 2.5.1.6). Catalysed by S-adenosylmethionine synthetase: metK (ACLIMP_01720).
* 5'-Phosphoribosyl-N-formylglycinamide <=> 2-(Formamido)-N1-(5'-phosphoribosyl)acetamidine. ATP + 5'-Phosphoribosyl-N-formylglycinamide + L-Glutamine + H2O <=> ADP + Orthophosphate + 2-(Formamido)-N1-(5'-phosphoribosyl)acetamidine + L-Glutamate (R04463, EC 6.3.5.3). Catalysed by phosphoribosylformylglycinamidine synthase subunit PurL: purL (ACLIMP_10425).
* 2-(Formamido)-N1-(5'-phosphoribosyl)acetamidine <=> Aminoimidazole ribotide. ATP + 2-(Formamido)-N1-(5'-phosphoribosyl)acetamidine <=> ADP + Orthophosphate + Aminoimidazole ribotide (R04208, EC 6.3.3.1). Catalysed by phosphoribosylformylglycinamidine cyclo-ligase: purM (ACLIMP_08860).
* 3-Phospho-D-glycerate <=> 2-Phospho-D-glycerate. 2-Phospho-D-glycerate <=> 3-Phospho-D-glycerate (R01518, EC 5.4.2.11). Catalysed by 2,3-bisphosphoglycerate-dependent phosphoglycerate mutase: gpmA (ACLIMP_03440).
* Phosphoenolpyruvate <=> Pyruvate. ATP + Pyruvate <=> ADP + Phosphoenolpyruvate (R00200, EC 2.7.1.40). Catalysed by pyruvate kinase: pyk (ACLIMP_02010).
* L-Glutamate <=> L-Glutamyl-tRNA(Glu). tRNA(Glu) + L-Glutamate + ATP <=> L-Glutamyl-tRNA(Glu) + Diphosphate + AMP (R05578, EC 6.1.1.17). Catalysed by glutamyl-tRNA synthetase: gltX (ACLIMP_01855), gltX (ACLIMP_11720).
* Malonyl-[acp] methyl ester <=> 3-Ketoglutaryl-[acp] methyl ester. Malonyl-[acp] methyl ester + Malonyl-[acyl-carrier protein] <=> 3-Ketoglutaryl-[acp] methyl ester + CO2 + Acyl-carrier protein (R10115, EC 2.3.1.179). Catalysed by 3-oxoacyl-[acyl-carrier-protein] synthase II: fabF.
* Glutaryl-[acp] methyl ester <=> 3-Ketopimeloyl-[acp] methyl ester. Glutaryl-[acp] methyl ester + Malonyl-[acyl-carrier protein] <=> 3-Ketopimeloyl-[acp] methyl ester + CO2 + Acyl-carrier protein (R10119, EC 2.3.1.179). Catalysed by 3-oxoacyl-[acyl-carrier-protein] synthase II: fabF.
* GTP <=> 2,5-Diamino-6-(5-phospho-D-ribosylamino)pyrimidin-4(3H)-one. GTP + 4 H2O <=> Formate + 2,5-Diamino-6-(5-phospho-D-ribosylamino)pyrimidin-4(3H)-one + 2 Orthophosphate (R00425, EC 3.5.4.25). Catalysed by 3,4-dihydroxy 2-butanone 4-phosphate synthase / GTP cyclohydrolase II: ribB (ACLIMP_10605).
* D-Ribulose 5-phosphate <=> L-3,4-Dihydroxybutan-2-one 4-phosphate. D-Ribulose 5-phosphate <=> L-3,4-Dihydroxybutan-2-one 4-phosphate + Formate (R07281, EC 4.1.99.12). Catalysed by 3,4-dihydroxy 2-butanone 4-phosphate synthase / GTP cyclohydrolase II: ribB.
* (2S,4S)-4-Hydroxy-2,3,4,5-tetrahydrodipicolinate <=> 2,3,4,5-Tetrahydrodipicolinate. 2,3,4,5-Tetrahydrodipicolinate + NAD+ + H2O <=> (2S,4S)-4-Hydroxy-2,3,4,5-tetrahydrodipicolinate + NADH + H+ (R04198, EC 1.17.1.8). Catalysed by 4-hydroxy-tetrahydrodipicolinate reductase: dapB (ACLIMP_01365).
* (2S,4S)-4-Hydroxy-2,3,4,5-tetrahydrodipicolinate <=> 2,3,4,5-Tetrahydrodipicolinate. 2,3,4,5-Tetrahydrodipicolinate + NADP+ + H2O <=> (2S,4S)-4-Hydroxy-2,3,4,5-tetrahydrodipicolinate + NADPH + H+ (R04199, EC 1.17.1.8). Catalysed by 4-hydroxy-tetrahydrodipicolinate reductase: dapB.
* 2,3,4,5-Tetrahydrodipicolinate <=> N-Succinyl-2-L-amino-6-oxoheptanedioate. Succinyl-CoA + 2,3,4,5-Tetrahydrodipicolinate + H2O <=> CoA + N-Succinyl-2-L-amino-6-oxoheptanedioate (R04365, EC 2.3.1.117). Catalysed by 2,3,4,5-tetrahydropyridine-2,6-dicarboxylate N-succinyltransferase: dapD (ACLIMP_06040).
* L-Cystathionine <=> L-Homocysteine. L-Cystathionine + H2O <=> L-Homocysteine + Ammonia + Pyruvate (R01286, EC 4.4.1.13). Catalysed by cysteine-S-conjugate beta-lyase: metC (ACLIMP_06945).
* 3,4-Dihydroxy-L-phenylalanine <=> 4,5-seco-Dopa. 3,4-Dihydroxy-L-phenylalanine + Oxygen <=> 4,5-seco-Dopa (R08836, EC 1.13.11.-). Catalysed by 4,5-DOPA dioxygenase extradiol: ygiD (ACLIMP_03505).
* Enzyme N6-(dihydrolipoyl)lysine <=> Enzyme N6-(lipoyl)lysine. Enzyme N6-(dihydrolipoyl)lysine + NAD+ <=> Enzyme N6-(lipoyl)lysine + NADH + H+ (R07618, EC 1.8.1.4). Catalysed by dihydrolipoyl dehydrogenase: lpdA.
* N-Acetyl-L-glutamate <=> N-Acetyl-L-glutamate 5-phosphate. ATP + N-Acetyl-L-glutamate <=> ADP + N-Acetyl-L-glutamate 5-phosphate (R02649, EC 2.7.2.8). Catalysed by acetylglutamate kinase: argB (ACLIMP_00920).
* 7-Carboxy-7-carbaguanine <=> 7-Cyano-7-carbaguanine. 2 ATP + Ammonia + 7-Carboxy-7-carbaguanine <=> 2 AMP + 2 Diphosphate + 7-Cyano-7-carbaguanine (R09978, EC 6.3.4.20). Catalysed by 7-cyano-7-deazaguanine synthase: queC (ACLIMP_02295).
* 2-Dehydro-3-deoxy-D-arabino-heptonate 7-phosphate <=> 3-Dehydroquinate. 2-Dehydro-3-deoxy-D-arabino-heptonate 7-phosphate <=> 3-Dehydroquinate + Orthophosphate (R03083, EC 4.2.3.4). Catalysed by 3-dehydroquinate synthase: aroB (ACLIMP_12470).
* O-Phospho-4-hydroxy-L-threonine <=> 2-Amino-3-oxo-4-phosphonooxybutyrate. O-Phospho-4-hydroxy-L-threonine + NAD+ <=> 2-Amino-3-oxo-4-phosphonooxybutyrate + NADH + H+ (R05681, EC 1.1.1.262). Catalysed by 4-hydroxythreonine-4-phosphate dehydrogenase: pdxA (ACLIMP_13030).
* 2-Amino-3-oxo-4-phosphonooxybutyrate <=> 3-Amino-2-oxopropyl phosphate. 2-Amino-3-oxo-4-phosphonooxybutyrate <=> 3-Amino-2-oxopropyl phosphate + CO2 (R07406, EC 1.1.1.262). Catalysed by 4-hydroxythreonine-4-phosphate dehydrogenase: pdxA.
* Hypoxanthine <=> Xanthine. Hypoxanthine + NAD+ + H2O <=> Xanthine + NADH + H+ (R01768, EC 1.17.1.4). Catalysed by xanthine dehydrogenase YagR molybdenum-binding subunit: paoC (ACLIMP_00505); xanthine dehydrogenase YagT iron-sulfur-binding subunit: paoA (ACLIMP_00515).
* Xanthine <=> Urate. Xanthine + NAD+ + H2O <=> Urate + NADH + H+ (R02103, EC 1.17.1.4). Catalysed by xanthine dehydrogenase YagR molybdenum-binding subunit: paoC; xanthine dehydrogenase YagT iron-sulfur-binding subunit: paoA.
* Orotate + 5-Phospho-alpha-D-ribose 1-diphosphate <=> Orotidine 5'-phosphate. Orotidine 5'-phosphate + Diphosphate <=> Orotate + 5-Phospho-alpha-D-ribose 1-diphosphate (R01870, EC 2.4.2.10). Catalysed by orotate phosphoribosyltransferase: pyrE (ACLIMP_05190).
* Urocanate <=> 4-Imidazolone-5-propanoate. 4-Imidazolone-5-propanoate <=> Urocanate + H2O (R02914, EC 4.2.1.49). Catalysed by urocanate hydratase: hutU (ACLIMP_09110).
* dTMP <=> dTDP. ATP + dTMP <=> ADP + dTDP (R02094, EC 2.7.4.9). Catalysed by dTMP kinase: tmk (ACLIMP_11270).
* Acetyl-CoA + Malonyl-[acyl-carrier protein] <=> Acetoacetyl-[acp]. Acetyl-CoA + Malonyl-[acyl-carrier protein] <=> Acetoacetyl-[acp] + CoA + CO2 (R10707, EC 2.3.1.180). Catalysed by 3-oxoacyl-[acyl-carrier-protein] synthase III: ACLIMP_10245.
* Sulfate <=> Adenylyl sulfate. ATP + Sulfate <=> Diphosphate + Adenylyl sulfate (R00529, EC 2.7.7.4). Catalysed by sulfate adenylyltransferase subunit 2: cysD (ACLIMP_09555).
* UDP-alpha-D-galactose <=> UDP-glucose. UDP-glucose <=> UDP-alpha-D-galactose (R00291, EC 5.1.3.2). Catalysed by UDP-glucose 4-epimerase: galE (ACLIMP_05660), galE (ACLIMP_18785).
* Starch <=> D-Glucose 1-phosphate. Starch + Orthophosphate <=> Amylose + D-Glucose 1-phosphate (R02111, EC 2.4.1.1). Catalysed by glycogen phosphorylase: ACLIMP_06980.
* Ubiquinone + NADH + H+ => Ubiquinol + NAD+. Ubiquinone + NADH + H+ + 4 H+ <=> Ubiquinol + NAD+ + 4 H+ (R11945, EC 7.1.1.2). Catalysed by NADH-quinone oxidoreductase subunit F: nuoF (ACLIMP_11820); NADH-quinone oxidoreductase subunit H: nuoH (ACLIMP_11810); NADH-quinone oxidoreductase subunit L: nuoL (ACLIMP_11790).
* 2-Oxoadipate <=> Glutaryl-CoA. 2-Oxoadipate + CoA + NAD+ <=> Glutaryl-CoA + CO2 + NADH + H+ (R01933, EC 1.2.1.-). Catalysed by dihydrolipoyl dehydrogenase: lpdA.
* Malonyl-[acyl-carrier protein] + Hexadecanoyl-[acp] <=> 3-Oxostearoyl-[acp]. Hexadecanoyl-[acp] + Malonyl-[acyl-carrier protein] <=> 3-Oxostearoyl-[acp] + Acyl-carrier protein + CO2 (R07762, EC 2.3.1.179). Catalysed by 3-oxoacyl-[acyl-carrier-protein] synthase II: fabF.
* Pantetheine 4'-phosphate <=> Dephospho-CoA. Dephospho-CoA + H2O <=> Pantetheine 4'-phosphate + AMP (R03036, EC 3.6.1.9). Catalysed by nucleoside triphosphate diphosphatase: mazG (ACLIMP_11300).
* L-Glutamate <=> (S)-1-Pyrroline-5-carboxylate. (S)-1-Pyrroline-5-carboxylate + NAD+ + 2 H2O <=> L-Glutamate + NADH + H+ (R00707, EC 1.2.1.88). Catalysed by RHH-type transcriptional regulator, proline utilization regulon repressor / proline dehydrogenase / delta 1-pyrroline-5-carboxylate dehydrogenase: putA.
* L-erythro-4-Hydroxyglutamate <=> L-1-Pyrroline-3-hydroxy-5-carboxylate. L-1-Pyrroline-3-hydroxy-5-carboxylate + NAD+ + 2 H2O <=> L-erythro-4-Hydroxyglutamate + NADH + H+ (R04444, EC 1.2.1.88). Catalysed by RHH-type transcriptional regulator, proline utilization regulon repressor / proline dehydrogenase / delta 1-pyrroline-5-carboxylate dehydrogenase: putA.
* L-erythro-4-Hydroxyglutamate <=> L-1-Pyrroline-3-hydroxy-5-carboxylate. L-1-Pyrroline-3-hydroxy-5-carboxylate + NADP+ + 2 H2O <=> L-erythro-4-Hydroxyglutamate + NADPH + H+ (R04445, EC 1.2.1.88). Catalysed by RHH-type transcriptional regulator, proline utilization regulon repressor / proline dehydrogenase / delta 1-pyrroline-5-carboxylate dehydrogenase: putA.
* L-erythro-4-Hydroxyglutamate <=> L-4-Hydroxyglutamate semialdehyde. L-erythro-4-Hydroxyglutamate + NADH + H+ <=> L-4-Hydroxyglutamate semialdehyde + NAD+ + H2O (R05051, EC 1.2.1.88). Catalysed by RHH-type transcriptional regulator, proline utilization regulon repressor / proline dehydrogenase / delta 1-pyrroline-5-carboxylate dehydrogenase: putA.
* Pyruvate <=> Acetyl-CoA. Pyruvate + CoA + NAD+ <=> Acetyl-CoA + CO2 + NADH + H+ (R00209, EC 1.2.1.104). Catalysed by dihydrolipoyl dehydrogenase: lpdA.
* Pyruvate <=> L-Cysteine. L-Cysteine + H2O <=> Hydrogen sulfide + Pyruvate + Ammonia (R00782, EC 4.4.1.13). Catalysed by cysteine-S-conjugate beta-lyase: metC.
* L-Cystine <=> Thiocysteine. L-Cystine + H2O <=> Pyruvate + Ammonia + Thiocysteine (R02408, EC 4.4.1.13). Catalysed by cysteine-S-conjugate beta-lyase: metC.
* Phosphoenolpyruvate <=> Pyruvate. Nucleoside triphosphate + Pyruvate <=> NDP + Phosphoenolpyruvate (R02320, EC 2.7.1.40). Catalysed by pyruvate kinase: pyk.
* 2-Oxoglutarate <=> Succinyl-CoA. 2-Oxoglutarate + CoA + NAD+ <=> Succinyl-CoA + CO2 + NADH + H+ (R08549, EC 1.2.1.105). Catalysed by dihydrolipoyl dehydrogenase: lpdA.
* (S)-3-Hydroxyisobutyrate <=> (S)-Methylmalonate semialdehyde. (S)-3-Hydroxyisobutyrate + NAD+ <=> (S)-Methylmalonate semialdehyde + NADH + H+ (R05066, EC 1.1.1.31). Catalysed by 3-hydroxyisobutyrate dehydrogenase: mmsB (ACLIMP_13095).
* Itaconate <=> Itaconyl-CoA. ATP + Itaconate + CoA <=> ADP + Orthophosphate + Itaconyl-CoA (R02404, EC 6.2.1.5). Catalysed by succinyl-CoA synthetase alpha subunit: sucD; succinyl-CoA synthetase beta subunit: sucC.
* GTP <=> GMP. GTP + H2O <=> GMP + Diphosphate (R00426, EC 3.6.1.9). Catalysed by nucleoside triphosphate diphosphatase: mazG.
* GDP <=> GTP. GTP + Pyruvate <=> GDP + Phosphoenolpyruvate (R00430, EC 2.7.1.40). Catalysed by pyruvate kinase: pyk.
* Tetrahydrofolate <=> 10-Formyltetrahydrofolate. 10-Formyltetrahydrofolate + H2O <=> Formate + Tetrahydrofolate (R00944, EC 3.5.1.10). Catalysed by formyltetrahydrofolate deformylase: purU (ACLIMP_01135), purU (ACLIMP_24345).
* ATP <=> AMP. ATP + H2O <=> AMP + Diphosphate (R00087, EC 3.6.1.9). Catalysed by nucleoside triphosphate diphosphatase: mazG.
* dATP <=> dADP. dATP + Pyruvate <=> dADP + Phosphoenolpyruvate (R01138, EC 2.7.1.40). Catalysed by pyruvate kinase: pyk.
* CTP <=> CMP. CTP + H2O <=> CMP + Diphosphate (R00515, EC 3.6.1.9). Catalysed by nucleoside triphosphate diphosphatase: mazG.
* dUDP <=> dUMP. ATP + dUMP <=> ADP + dUDP (R02098, EC 2.7.4.9). Catalysed by dTMP kinase: tmk.
* UMP <=> UTP. UTP + H2O <=> UMP + Diphosphate (R00662, EC 3.6.1.9). Catalysed by nucleoside triphosphate diphosphatase: mazG.
* UDP-glucose <=> D-Glucose 1-phosphate. UDP-glucose + H2O <=> UMP + D-Glucose 1-phosphate (R00287, EC 3.6.1.9). Catalysed by nucleoside triphosphate diphosphatase: mazG.
* Nicotinate D-ribonucleotide <=> Deamino-NAD+. Deamino-NAD+ + H2O <=> AMP + Nicotinate D-ribonucleotide (R03004, EC 3.6.1.9). Catalysed by nucleoside triphosphate diphosphatase: mazG.
* dGDP <=> dGTP. dGTP + Pyruvate <=> dGDP + Phosphoenolpyruvate (R01858, EC 2.7.1.40). Catalysed by pyruvate kinase: pyk.
* dTTP <=> dTMP. dTTP + H2O <=> dTMP + Diphosphate (R11323, EC 3.6.1.9). Catalysed by nucleoside triphosphate diphosphatase: mazG.
* Urea <=> HCO3-. Urea + 2 H2O <=> HCO3- + 2 Ammonia (R13420, EC 3.5.1.5). Catalysed by urease subunit alpha: ureC (ACLIMP_17300).
* 5-Oxoproline <=> L-Glutamate. ATP + 5-Oxoproline + 2 H2O <=> ADP + Orthophosphate + L-Glutamate (R00251, EC 3.5.2.9). Catalysed by 5-oxoprolinase (ATP-hydrolysing): ACLIMP_02605.
* L-Glutamate 5-semialdehyde <=> L-Glutamate. L-Glutamate 5-semialdehyde + NAD+ + H2O <=> L-Glutamate + NADH + H+ (R00245, EC 1.2.1.88). Catalysed by RHH-type transcriptional regulator, proline utilization regulon repressor / proline dehydrogenase / delta 1-pyrroline-5-carboxylate dehydrogenase: putA.
* Glutathione disulfide <=> Glutathione. 2 Glutathione + NADP+ <=> Glutathione disulfide + NADPH + H+ (R00115, EC 1.8.1.7). Catalysed by glutathione reductase (NADPH): gor (ACLIMP_12530).
* ITP <=> IMP. ITP + H2O <=> IMP + Diphosphate (R00720, EC 3.6.1.66, 3.6.1.8). Catalysed by nucleoside triphosphate diphosphatase: mazG.
* Nicotinamide D-ribonucleotide <=> NAD+. NAD+ + H2O <=> AMP + Nicotinamide D-ribonucleotide (R00103, EC 3.6.1.9). Catalysed by nucleoside triphosphate diphosphatase: mazG.
* Glutaminyl-tRNA <=> L-Glutamyl-tRNA(Gln). Glutaminyl-tRNA + L-Glutamate + Orthophosphate + ADP <=> L-Glutamyl-tRNA(Gln) + L-Glutamine + ATP + H2O (R03905, EC 6.3.5.7). Catalysed by aspartyl-tRNA(Asn)/glutamyl-tRNA(Gln) amidotransferase subunit B: gatB (ACLIMP_13715).
* L-Selenocystathionine <=> Selenohomocysteine. L-Selenocystathionine + H2O <=> Selenohomocysteine + Ammonia + Pyruvate (R04941, EC 4.4.1.13). Catalysed by cysteine-S-conjugate beta-lyase: metC.
* Acyl-[acyl-carrier protein] + Malonyl-[acyl-carrier protein] <=> 3-Oxoacyl-[acyl-carrier protein] + CO2 + Acyl-carrier protein (R02768, EC 2.3.1.179). Catalysed by 3-oxoacyl-[acyl-carrier-protein] synthase II: fabF.

[Other genes on the map]
* atpA (ACLIMP_10160): F-type H+/Na+-transporting ATPase subunit alpha [K02111; EC 7.1.2.2, 7.2.2.1]

[Modules complete in this genome]
* De novo purine biosynthesis, PRPP + glutamine => IMP (M00048)
* NADH:quinone oxidoreductase, prokaryotes (M00144)
* F-type ATPase, prokaryotes and chloroplasts (M00157)
* Proline degradation, proline => glutamate (M00970)
* UDP-GlcNAc biosynthesis, prokaryotes, Fru-6P => UDP-GlcNAc (M00909)
* UDP-MurNAc biosynthesis, Fru-6P => UDP-MurNAc (M00995)
